One subsystem of Gut microbiome atlas model msp_0008, a genome-scale metabolic model of Bacteroides intestinalis (metagenomic species pangenome msp_0008): 4 reactions.
The model file names no subsystems; reactions are grouped by the subsystem or pathway that their identifiers have in BiGG, VMH, KEGG or MetaCyc, so a group may be only a fragment of its pathway.

- Octanoyl-ACP + Apoprotein => H+ + ACP + Protein N6-(octanoyl)lysine in the cytosol. octanoyl-[acp]:protein N6-octanoyltransferase (EC 2.3.1.181), no gene assigned.
- 2 S-Adenosyl-L-methionine + 2 S + Protein N6-(octanoyl)lysine => 2 L-Methionine + 2 5'-Deoxyadenosine + Protein N6-(lipoyl)lysine in the cytosol. protein N6-(octanoyl)lysine:sulfur sulfurtransferase (EC 2.8.1.8), no gene assigned.
- ATP + H+ + Lipoate <=> PPi + Lipoyl-AMP in the cytosol. ATP:lipoate adenylyltransferase (EC 2.7.7.63), no gene assigned.
- Lipoyl-AMP + Apoprotein => AMP + H+ + Protein N6-(lipoyl)lysine in the cytosol. rxn07585 (EC 2.7.7.63), no gene assigned.

Subsystem: Lipoic acid metabolism